One subsystem of 139.96 (emmamglass/PATHGENN), a genome-scale metabolic model of Borreliella burgdorferi: 3 reactions and 3 genes.
The model file names no subsystems; reactions are grouped by the subsystem or pathway that their identifiers have in BiGG, VMH, KEGG or MetaCyc, so a group may be only a fragment of its pathway.
Identifiers like mmx:MmarC6_0803 are KEGG genes, often of other species, which seem to stand in for this genome's matching genes.

1. ATP:carbamate phosphotransferase, EC 2.7.2.2
   Carbamate + ATP <-> ADP + Carbamoylphosphate  (cytosol)
   Genes: haxi:HAALTHF_04080n

2. reduced ferredoxin:dinitrogen oxidoreductase (ATP-hydrolysing), EC 1.18.6.1
   N2 + 16 H2O + 16 ATP + 8 Reducedferredoxin <-> H2 + 16 ADP + 16 Phosphate + 2 NH3 + 6 H+ + 8 Oxidizedferredoxin  (cytosol)
   Genes: mmx:MmarC6_0803

3. Nitrite:ferredoxin oxidoreductase, EC 1.7.7.2
   Nitrite + H2O + 2 Oxidizedferredoxin <-> Nitrate + 3 H+ + 2 Reducedferredoxin  (cytosol)
   Genes: rhoz:GXP67_09865

Genes: mmx:MmarC6_0803, haxi:HAALTHF_04080n, rhoz:GXP67_09865

Subsystem: Nitrogen metabolism